B_wexlerae (DriesClose/Validation-PaRMMoSaHN): sulfoquinovose degradation VI
Organism: an organism or community that the file does not name
3 reactions and 6 genes.

1. sulfoquinovose isomerase, EC 5.3.1.31
   6-deoxy-6-sulfo-D-glucopyranose ⇌ 6-deoxy-6-sulfo-D-fructofuranose  (cytosol)
   Genes: KMAKEL_07660

2. sulfofructose kinase, EC 2.7.1.184
   ATP + 6-deoxy-6-sulfo-D-fructofuranose → H+ + ADP + 6-deoxy-1-O-phosphonato-6-sulfonato-D-fructofuranose  (cytosol)
   Genes: KMAKEL_03640 or KMAKEL_08460 or KMAKEL_18190

3. sulfofructosephosphate aldolase, EC 4.1.2.57
   6-deoxy-1-O-phosphonato-6-sulfonato-D-fructofuranose → Glycerone-phosphate + 2-Hydroxy-3-oxopropane-1-sulfonate  (cytosol)
   Genes: KMAKEL_03410 or KMAKEL_08485